Path2Models BMID000000142608: Nitrogen metabolism
Organism: Listeria monocytogenes 07PF0776
10 reactions and 9 genes.
The model assigns no subsystems; reactions are grouped by the KEGG pathway of their KEGG reaction, so a group may be only a fragment of its pathway. Arrows are two-way because the pipeline did not curate directions.

- H(+) + L-glutamine zwitterion + ADP + phosphate ⇌ NH4(+) + ATP + L-glutamate in the intracellular. L-Glutamate:ammonia ligase (ADP-forming) (EC 6.3.1.2), encoded by MUO_06720.
- H(+) + 2-oxoglutarate + L-glutamine zwitterion + NADPH ⇌ NADP(+) + 2 L-glutamate in the intracellular. L-Glutamate:NADP+ oxidoreductase (transaminating) (EC 1.4.1.13), encoded by MUO_08905 or MUO_08910 or MUO_03050 or MUO_09735 or MUO_08555.
- H(+) + NADH(2-) + 2-oxoglutarate + L-glutamine zwitterion ⇌ NAD(+) + 2 L-glutamate in the intracellular. L-glutamate:NAD+ oxidoreductase (transaminating) (EC 1.4.1.14), encoded by MUO_08905 or MUO_08910 or MUO_03050 or MUO_09735 or MUO_08555.
- H2O + NADP(+) + L-glutamate ⇌ H(+) + NH4(+) + 2-oxoglutarate + NADPH in the intracellular. L-Glutamate:NADP+ oxidoreductase (deaminating) (EC 1.4.1.13, 1.4.1.2, 1.4.1.3, 1.4.1.4), encoded by MUO_03050 or MUO_08905 or MUO_08910 or MUO_09735.
- H2O + NAD(+) + L-glutamate ⇌ H(+) + NADH(2-) + NH4(+) + 2-oxoglutarate in the intracellular. L-glutamate:NAD+ oxidoreductase (deaminating) (EC 1.4.1.2, 1.4.1.3, 1.4.1.4), encoded by MUO_03050 or MUO_08905 or MUO_08910 or MUO_09735.
- H2O + ATP + 6 a reduced flavodoxin + dinitrogen ⇌ 2 NH4(+) + 6 an oxidized flavodoxin + ADP + phosphate in the intracellular. Reduced flavodoxin:dinitrogen oxidoreductase (ATP-hydrolysing) (EC 1.19.6.1), encoded by MUO_08795.
- 3 H(+) + carbamoyl phosphate(2-) + 2 ADP + phosphate ⇌ CO(2) + NH4(+) + H2O + 2 ATP in the intracellular. Carbon-dioxide:ammonia ligase (ADP-forming,carbamate-phosphorylating) (EC 6.3.4.16), encoded by MUO_00245.
- H(+) + bicarbonate ⇌ CO(2) + H2O in the intracellular. carbonate hydro-lyase (carbon-dioxide-forming) (EC 1.6.5.4, 4.2.1.1), encoded by MUO_04310.
- 8 H(+) + 8 reduced ferredoxin + 16 H2O + 16 ATP + dinitrogen ⇌ 2 NH4(+) + 8 oxidized ferredoxin + 16 ADP + 16 phosphate + H2 in the intracellular. reduced ferredoxin:dinitrogen oxidoreductase (ATP-hydrolysing) (EC 1.18.6.1), encoded by MUO_08795.
- ATP + carbamate ⇌ carbamoyl phosphate(2-) + ADP in the intracellular. ATP:carbamate phosphotransferase (EC 2.7.2.2, 6.3.4.16), encoded by MUO_00245.

Genes: MUO_08905, MUO_08910, MUO_03050, MUO_09735, MUO_08555, MUO_06720, MUO_04310, MUO_00245, MUO_08795